2-Oxocarboxylic acid metabolism - Anoxybacillus sp. B2M1
KEGG pathway anm01210
Organism: Anoxybacillus sp. B2M1 (Prokaryotes > Bacteria > Bacilli > Anoxybacillus)
Genes are placed on KEGG's reference pathway by orthology. The organism may not use every step.
Class: Pathway map

2-Oxocarboxylic acids, also called 2-oxo acids and alpha-keto acids, are the most elementary set of metabolites that includes pyruvate (2-oxopropanoate), 2-oxobutanoate, oxaloacetate (2-oxosuccinate) and 2-oxoglutarate. This diagram illustrates the architecture of chain extension and modification reaction modules for 2-oxocarboxylic acids. The chain extension module RM001 is a tricarboxylic pathway where acetyl-CoA derived carbon is used to extend the chain length by one. The chain modification modules RM002 (including RM032) and RM033, together with a reductive amination step (RC00006 or RC00036), generate basic and branched-chain amino acids, respectively. The modification module RM030 is used in the biosynthesis of glucosinolates, a class of plant secondary metabolites, for conversion to oxime followed by addition of thio-glucose moiety. Furthermore, the chain extension from 2-oxoadipate to 2-oxosuberate is followed by coenzyme B biosynthesis in methonogenic archaea.

Valine/isoleucine biosynthesis, pyruvate => valine / 2-oxobutanoate => isoleucine (module M00019, complete in this genome):
(1) Pyruvate => (S)-2-Acetolactate. (S)-2-Acetolactate + CO2 <=> 2 Pyruvate (R00226, EC 2.2.1.6). Catalysed by acetolactate synthase I/II/III large subunit: ilvB (GFC28_3485); acetolactate synthase I/III small subunit: ilvN (GFC28_3486).
(2) (S)-2-Acetolactate <=> 3-Hydroxy-3-methyl-2-oxobutanoic acid (R05071, EC 1.1.1.86). Catalysed by ketol-acid reductoisomerase: ilvC (GFC28_3487).
(3) 3-Hydroxy-3-methyl-2-oxobutanoic acid => (R)-2,3-Dihydroxy-3-methylbutanoate. (R)-2,3-Dihydroxy-3-methylbutanoate + NADP+ <=> 3-Hydroxy-3-methyl-2-oxobutanoic acid + NADPH + H+ (R04440, EC 1.1.1.86). Catalysed by ketol-acid reductoisomerase: ilvC.
- Alternative to steps 2-3: (S)-2-Acetolactate => (R)-2,3-Dihydroxy-3-methylbutanoate. (R)-2,3-Dihydroxy-3-methylbutanoate + NADP+ <=> (S)-2-Acetolactate + NADPH + H+ (R04439, EC 1.1.1.86). Catalysed by ketol-acid reductoisomerase: ilvC.
(4) (R)-2,3-Dihydroxy-3-methylbutanoate => 3-Methyl-2-oxobutanoic acid. (R)-2,3-Dihydroxy-3-methylbutanoate <=> 3-Methyl-2-oxobutanoic acid + H2O (R04441, EC 4.2.1.9). Catalysed by dihydroxy-acid dehydratase: ilvD (GFC28_399).
(5) 3-Methyl-2-oxobutanoic acid <=> L-Valine. L-Valine + 2-Oxoglutarate <=> 3-Methyl-2-oxobutanoic acid + L-Glutamate (R01214, EC 2.6.1.42). Catalysed by branched-chain amino acid aminotransferase: ilvE (GFC28_3484).
(6) New starting compound: 2-Oxobutanoate => (S)-2-Aceto-2-hydroxybutanoate. Pyruvate + 2-Oxobutanoate <=> (S)-2-Aceto-2-hydroxybutanoate + CO2 (R08648, EC 2.2.1.6). Catalysed by acetolactate synthase I/II/III large subunit: ilvB; acetolactate synthase I/III small subunit: ilvN.
(7) (S)-2-Aceto-2-hydroxybutanoate <=> (R)-3-Hydroxy-3-methyl-2-oxopentanoate (R05069, EC 1.1.1.86). Catalysed by ketol-acid reductoisomerase: ilvC.
(8) (R)-3-Hydroxy-3-methyl-2-oxopentanoate => (R)-2,3-Dihydroxy-3-methylpentanoate. (R)-2,3-Dihydroxy-3-methylpentanoate + NADP+ <=> (R)-3-Hydroxy-3-methyl-2-oxopentanoate + NADPH + H+ (R05068, EC 1.1.1.86). Catalysed by ketol-acid reductoisomerase: ilvC.
(9) (R)-2,3-Dihydroxy-3-methylpentanoate => (S)-3-Methyl-2-oxopentanoic acid. (R)-2,3-Dihydroxy-3-methylpentanoate <=> (S)-3-Methyl-2-oxopentanoic acid + H2O (R05070, EC 4.2.1.9). Catalysed by dihydroxy-acid dehydratase: ilvD.
(10) (S)-3-Methyl-2-oxopentanoic acid <=> L-Isoleucine. L-Isoleucine + 2-Oxoglutarate <=> (S)-3-Methyl-2-oxopentanoic acid + L-Glutamate (R02199, EC 2.6.1.42). Catalysed by branched-chain amino acid aminotransferase: ilvE.

Citrate cycle, first carbon oxidation, oxaloacetate => 2-oxoglutarate (module M00010, complete in this genome):
(1) Oxaloacetate + Acetyl-CoA => Citrate. Citrate + CoA <=> Acetyl-CoA + H2O + Oxaloacetate (R00351, EC 2.3.3.1, 2.3.3.5). Catalysed by citrate synthase: mmgD (GFC28_2080), citZ (GFC28_3416).
(2) Citrate => Isocitrate. Citrate <=> cis-Aconitate + H2O (R01325, EC 4.2.1.3). Catalysed by aconitate hydratase: acnA (GFC28_1075). Then: Isocitrate <=> cis-Aconitate + H2O (R01900, EC 4.2.1.3). Catalysed by aconitate hydratase: acnA. Alternatively: Citrate <=> Isocitrate (R01324, EC 4.2.1.3). Catalysed by aconitate hydratase: acnA.
(3) Isocitrate => 2-Oxoglutarate. Isocitrate + NADP+ <=> Oxalosuccinate + NADPH + H+ (R01899, EC 1.1.1.42). Catalysed by isocitrate dehydrogenase: icd (GFC28_3417). Then: Oxalosuccinate <=> 2-Oxoglutarate + CO2 (R00268, EC 1.1.1.42). Catalysed by isocitrate dehydrogenase: icd. Alternatively: Isocitrate + NADP+ <=> 2-Oxoglutarate + CO2 + NADPH + H+ (R00267, EC 1.1.1.42). Catalysed by isocitrate dehydrogenase: icd.

Ornithine biosynthesis, glutamate => ornithine (module M00028, complete in this genome):
(1) L-Glutamate => N-Acetyl-L-glutamate. Acetyl-CoA + L-Glutamate <=> CoA + N-Acetyl-L-glutamate (R00259, EC 2.3.1.1). Catalysed by glutamate N-acetyltransferase / amino-acid N-acetyltransferase: argJ (GFC28_1822).
(2) N-Acetyl-L-glutamate => N-Acetyl-L-glutamate 5-phosphate. ATP + N-Acetyl-L-glutamate <=> ADP + N-Acetyl-L-glutamate 5-phosphate (R02649, EC 2.7.2.8). Catalysed by acetylglutamate kinase: argB (GFC28_1821).
(3) N-Acetyl-L-glutamate 5-phosphate => N-Acetyl-L-glutamate 5-semialdehyde. N-Acetyl-L-glutamate 5-semialdehyde + Orthophosphate + NADP+ <=> N-Acetyl-L-glutamate 5-phosphate + NADPH + H+ (R03443, EC 1.2.1.38). Catalysed by N-acetyl-gamma-glutamyl-phosphate reductase: argC (GFC28_1823).
(4) N-Acetyl-L-glutamate 5-semialdehyde => N-Acetylornithine. N-Acetylornithine + 2-Oxoglutarate <=> N-Acetyl-L-glutamate 5-semialdehyde + L-Glutamate (R02283, EC 2.6.1.11). Catalysed by acetylornithine/N-succinyldiaminopimelate aminotransferase: argD (GFC28_1820).
(5) N-Acetylornithine => L-Ornithine. N-Acetylornithine + H2O <=> Acetate + L-Ornithine (R00669, EC 3.5.1.16). Catalysed by acetylornithine deacetylase: GFC28_579. Alternatively: N-Acetylornithine + L-Glutamate <=> L-Ornithine + N-Acetyl-L-glutamate (R02282, EC 2.3.1.35). Catalysed by glutamate N-acetyltransferase / amino-acid N-acetyltransferase: argJ.

Leucine biosynthesis, 2-oxoisovalerate => 2-oxoisocaproate (module M00432, complete in this genome):
(1) 3-Methyl-2-oxobutanoic acid + Acetyl-CoA => alpha-Isopropylmalate. alpha-Isopropylmalate + CoA <=> Acetyl-CoA + 3-Methyl-2-oxobutanoic acid + H2O (R01213, EC 2.3.3.13). Catalysed by 2-isopropylmalate synthase: leuA (GFC28_3488).
(2) alpha-Isopropylmalate => (2R,3S)-3-Isopropylmalate. alpha-Isopropylmalate <=> 2-Isopropylmaleate + H2O (R03968, EC 4.2.1.33). Catalysed by 3-isopropylmalate/(R)-2-methylmalate dehydratase large subunit: leuC (GFC28_3490); 3-isopropylmalate/(R)-2-methylmalate dehydratase small subunit: leuD (GFC28_3491). Then: (2R,3S)-3-Isopropylmalate <=> 2-Isopropylmaleate + H2O (R04001, EC 4.2.1.33). Catalysed by 3-isopropylmalate/(R)-2-methylmalate dehydratase large subunit: leuC; 3-isopropylmalate/(R)-2-methylmalate dehydratase small subunit: leuD.
(3) (2R,3S)-3-Isopropylmalate => 4-Methyl-2-oxopentanoate. (2R,3S)-3-Isopropylmalate + NAD+ <=> (2S)-2-Isopropyl-3-oxosuccinate + NADH + H+ (R04426, EC 1.1.1.85). Catalysed by 3-isopropylmalate dehydrogenase: leuB (GFC28_3489). Then: 4-Methyl-2-oxopentanoate + CO2 <=> (2S)-2-Isopropyl-3-oxosuccinate (R01652). Non-enzymatic.

Isoleucine biosynthesis, pyruvate => 2-oxobutanoate (module M00535, partly present):
(1) Pyruvate => (R)-2-Methylmalate. Reaction R07399. No gene is listed for this step.
(2) (R)-2-Methylmalate => 2-Methylmaleate. (R)-2-Methylmalate <=> 2-Methylmaleate + H2O (R03896, EC 4.2.1.35). Catalysed by 3-isopropylmalate/(R)-2-methylmalate dehydratase large subunit: leuC; 3-isopropylmalate/(R)-2-methylmalate dehydratase small subunit: leuD.
(3) 2-Methylmaleate => D-erythro-3-Methylmalate. 2-Methylmaleate + H2O <=> D-erythro-3-Methylmalate (R03898, EC 4.2.1.35). Catalysed by 3-isopropylmalate/(R)-2-methylmalate dehydratase large subunit: leuC; 3-isopropylmalate/(R)-2-methylmalate dehydratase small subunit: leuD.
(4) D-erythro-3-Methylmalate => 2-Oxobutanoate. 2-Oxobutanoate + CO2 + NADH + H+ <=> D-erythro-3-Methylmalate + NAD+ (R00994, EC 1.1.1.85). Catalysed by 3-isopropylmalate dehydrogenase: leuB.

Further reactions:
- L-Aspartate => 4-Phospho-L-aspartate. ATP + L-Aspartate <=> ADP + 4-Phospho-L-aspartate (R00480, EC 2.7.2.4). Catalysed by aspartate kinase: GFC28_1179, GFC28_2891, GFC28_3471.
- 4-Phospho-L-aspartate => L-Aspartate 4-semialdehyde. L-Aspartate 4-semialdehyde + Orthophosphate + NADP+ <=> 4-Phospho-L-aspartate + NADPH + H+ (R02291, EC 1.2.1.11). Catalysed by aspartate-semialdehyde dehydrogenase: asd (GFC28_1180).
- Links 2-Oxoglutarate + L-Phenylalanine and L-Glutamate + Phenylpyruvate. L-Phenylalanine + 2-Oxoglutarate <=> Phenylpyruvate + L-Glutamate (R00694, EC 2.6.1.1). Catalysed by aspartate aminotransferase: GFC28_181.
- Links 2-Oxoglutarate + L-Tyrosine and L-Glutamate + 3-(4-Hydroxyphenyl)pyruvate. L-Tyrosine + 2-Oxoglutarate <=> 3-(4-Hydroxyphenyl)pyruvate + L-Glutamate (R00734, EC 2.6.1.1). Catalysed by aspartate aminotransferase: GFC28_181.
- 2-Oxoglutarate => Succinyl-CoA. 2 Reduced ferredoxin + Succinyl-CoA + CO2 + 2 H+ <=> 2 Oxidized ferredoxin + 2-Oxoglutarate + CoA (R01197, EC 1.2.7.11, 1.2.7.3). Catalysed by 2-oxoglutarate/2-oxoacid ferredoxin oxidoreductase subunit alpha: GFC28_1154; 2-oxoglutarate/2-oxoacid ferredoxin oxidoreductase subunit beta: GFC28_1153.
- 2-Oxoglutarate => Succinyl-CoA. 2-Oxoglutarate + CoA + NAD+ <=> Succinyl-CoA + CO2 + NADH + H+ (R08549, EC 1.2.1.105). Catalysed by 2-oxoglutarate dehydrogenase E1 component: sucA (GFC28_684); dihydrolipoyl dehydrogenase: lpdA (GFC28_1387), lpdA (GFC28_1611), lpdA (GFC28_3797), lpdA (GFC28_432); 2-oxoglutarate dehydrogenase E2 component (dihydrolipoamide succinyltransferase): sucB (GFC28_685).
- 2-Oxoadipate => Glutaryl-CoA. 2-Oxoadipate + CoA + NAD+ <=> Glutaryl-CoA + CO2 + NADH + H+ (R01933, EC 1.2.1.-). Catalysed by dihydrolipoyl dehydrogenase: lpdA; 2-oxoglutarate dehydrogenase E2 component (dihydrolipoamide succinyltransferase): sucB.
- Pyruvate => Acetyl-CoA. Pyruvate + CoA + NAD+ <=> Acetyl-CoA + CO2 + NADH + H+ (R00209, EC 1.2.1.104). Catalysed by pyruvate dehydrogenase E1 component subunit alpha: pdhA (GFC28_1390); pyruvate dehydrogenase E1 component subunit beta: pdhB (GFC28_1389); dihydrolipoyl dehydrogenase: lpdA; pyruvate dehydrogenase E2 component (dihydrolipoyllysine-residue acetyltransferase): pdhC (GFC28_1388), GFC28_1612, GFC28_2239.
- Pyruvate => Acetyl-CoA. 2 Reduced ferredoxin + Acetyl-CoA + CO2 + 2 H+ <=> 2 Oxidized ferredoxin + Pyruvate + CoA (R01196, EC 1.2.7.11). Catalysed by 2-oxoglutarate/2-oxoacid ferredoxin oxidoreductase subunit alpha: GFC28_1154; 2-oxoglutarate/2-oxoacid ferredoxin oxidoreductase subunit beta: GFC28_1153.
- 3-Methyl-2-oxobutanoic acid => 2-Methylpropanoyl-CoA. 3-Methyl-2-oxobutanoic acid + CoA + NAD+ <=> 2-Methylpropanoyl-CoA + CO2 + NADH + H+ (R01210, EC 1.2.1.25). Catalysed by 2-oxoisovalerate dehydrogenase E1 component subunit alpha: GFC28_3798, pdhA (GFC28_428); 2-oxoisovalerate dehydrogenase E1 component subunit beta: bfmBAB (GFC28_3799), GFC28_429; dihydrolipoyl dehydrogenase: lpdA; 2-oxoisovalerate dehydrogenase E2 component (dihydrolipoyl transacylase): GFC28_3800, GFC28_430.
- 2-Oxobutanoate <=> (S)-2-Aminobutanoate. (S)-2-Aminobutanoate + 2-Oxoglutarate <=> 2-Oxobutanoate + L-Glutamate (R10991, EC 2.6.1.42). Catalysed by branched-chain amino acid aminotransferase: ilvE.
- (S)-3-Methyl-2-oxopentanoic acid => (S)-2-Methylbutanoyl-CoA. (S)-3-Methyl-2-oxopentanoic acid + CoA + NAD+ <=> (S)-2-Methylbutanoyl-CoA + CO2 + NADH + H+ (R03171, EC 1.2.1.25). Catalysed by 2-oxoisovalerate dehydrogenase E1 component subunit alpha: GFC28_3798, pdhA; 2-oxoisovalerate dehydrogenase E1 component subunit beta: bfmBAB, GFC28_429; dihydrolipoyl dehydrogenase: lpdA; 2-oxoisovalerate dehydrogenase E2 component (dihydrolipoyl transacylase): GFC28_3800, GFC28_430.
- Oxaloacetate <=> L-Aspartate. L-Aspartate + 2-Oxoglutarate <=> Oxaloacetate + L-Glutamate (R00355, EC 2.6.1.1). Catalysed by aspartate aminotransferase: GFC28_181.
- alpha-Isopropylmalate => (2R,3S)-3-Isopropylmalate. (2R,3S)-3-Isopropylmalate <=> alpha-Isopropylmalate (R10170, EC 4.2.1.33). Catalysed by 3-isopropylmalate/(R)-2-methylmalate dehydratase large subunit: leuC; 3-isopropylmalate/(R)-2-methylmalate dehydratase small subunit: leuD.
- (2R,3S)-3-Isopropylmalate => 4-Methyl-2-oxopentanoate. (2R,3S)-3-Isopropylmalate + NAD+ <=> 4-Methyl-2-oxopentanoate + CO2 + NADH + H+ (R10052, EC 1.1.1.85). Catalysed by 3-isopropylmalate dehydrogenase: leuB.
- 4-Methyl-2-oxopentanoate <=> L-Leucine. L-Leucine + 2-Oxoglutarate <=> 4-Methyl-2-oxopentanoate + L-Glutamate (R01090, EC 2.6.1.42). Catalysed by branched-chain amino acid aminotransferase: ilvE.
- 4-Methyl-2-oxopentanoate => 3-Methylbutanoyl-CoA. 4-Methyl-2-oxopentanoate + CoA + NAD+ <=> 3-Methylbutanoyl-CoA + CO2 + NADH + H+ (R01651, EC 1.2.1.25). Catalysed by 2-oxoisovalerate dehydrogenase E1 component subunit alpha: GFC28_3798, pdhA; 2-oxoisovalerate dehydrogenase E1 component subunit beta: bfmBAB, GFC28_429; dihydrolipoyl dehydrogenase: lpdA; 2-oxoisovalerate dehydrogenase E2 component (dihydrolipoyl transacylase): GFC28_3800, GFC28_430.
- 2-(2'-Methylthio)ethylmalic acid <=> 3-(2'-Methylthio)ethylmalic acid (R08620, EC 4.2.1.170). Catalysed by 3-isopropylmalate/(R)-2-methylmalate dehydratase large subunit: leuC.
- Links 2-Oxo-5-methylthiopentanoic acid and Homomethionine. 2-Oxo-5-methylthiopentanoic acid + L-Amino acid <=> Homomethionine + 2-Oxo acid (R08622, EC 2.6.1.-). Catalysed by branched-chain amino acid aminotransferase: ilvE.
- 2-(3'-Methylthio)propylmalic acid <=> 3-(3'-Methylthio)propylmalic acid (R08624, EC 4.2.1.170). Catalysed by 3-isopropylmalate/(R)-2-methylmalate dehydratase large subunit: leuC.
- Links 2-Oxo-6-methylthiohexanoic acid and Dihomomethionine. 2-Oxo-6-methylthiohexanoic acid + L-Amino acid <=> Dihomomethionine + 2-Oxo acid (R08626, EC 2.6.1.-). Catalysed by branched-chain amino acid aminotransferase: ilvE.
- 2-(4'-Methylthio)butylmalic acid <=> 3-(4'-Methylthio)butylmalic acid (R08628, EC 4.2.1.170). Catalysed by 3-isopropylmalate/(R)-2-methylmalate dehydratase large subunit: leuC.
- 2-(5'-Methylthio)pentylmalic acid <=> 3-(5'-Methylthio)pentylmalic acid (R08634, EC 4.2.1.170). Catalysed by 3-isopropylmalate/(R)-2-methylmalate dehydratase large subunit: leuC.
- 2-(6'-Methylthio)hexylmalic acid <=> 3-(6'-Methylthio)hexylmalic acid (R08641, EC 4.2.1.170). Catalysed by 3-isopropylmalate/(R)-2-methylmalate dehydratase large subunit: leuC.
- 2-(7'-Methylthio)heptylmalic acid <=> 3-(7'-Methylthio)heptylmalic acid (R08645, EC 4.2.1.170). Catalysed by 3-isopropylmalate/(R)-2-methylmalate dehydratase large subunit: leuC.

Modules complete in this genome:
- Valine/isoleucine biosynthesis, pyruvate => valine / 2-oxobutanoate => isoleucine (M00019)
- Ornithine biosynthesis, glutamate => ornithine (M00028)
- Citrate cycle, first carbon oxidation, oxaloacetate => 2-oxoglutarate (M00010)
- Citrate cycle, second carbon oxidation, 2-oxoglutarate => oxaloacetate (M00011)
- Leucine biosynthesis, 2-oxoisovalerate => 2-oxoisocaproate (M00432)
- Pyruvate oxidation, pyruvate => acetyl-CoA (M00307)
